One subsystem of AGORA2 Staphylococcus aureus subsp aureus 71193, a genome-scale metabolic model of Staphylococcus aureus subsp aureus 71193, version 2.01: 3 reactions and 4 genes.

1. 4-Hydroxy-L-threonine synthase, EC 4.2.3.1
   H2O + O-Phospho-4-hydroxy-L-threonine -> 4-Hydroxy-L-threonine + phosphate  (cytosol)
   Genes: ST398NM01_RS06115

2. Erythronate 4-phosphate (4per) dehydrogenase, EC 1.1.1.290
   4-Phospho-D-erythronate + NAD+ <-> H+ + NADH + 2-Oxo-3-hydroxy-4-phosphobutanoate  (cytosol)
   Genes: 1155084.3.1526_4.peg

3. Pyridoxine biosynthesis glutamine amidotransferase, EC 2.4.2.-
   Glyceraldehyde 3-phosphate + L-glutamine + D-ribulose 5-phosphate(2-) -> L-glutamate + 3 H2O + H+ + phosphate + Pyridoxal 5-phosphate  (cytosol)
   Genes: ST398NM01_RS02370 or ST398NM01_RS02365

Genes: ST398NM01_RS06115, 1155084.3.1526_4.peg, ST398NM01_RS02370, ST398NM01_RS02365

Subsystem: Vitamin B6 metabolism